Murein Recycling in an organism or community that the file does not name
Subsystem of SRR9220645.asm1 (Gibbons-Lab/2021_microbiome_course_data), a genome-scale metabolic model of an organism or community that the file does not name. It holds 28 reactions and 13 genes.
The model file names no subsystems; reactions are grouped by the subsystem or pathway that their identifiers have in BiGG, VMH, KEGG or MetaCyc, so a group may be only a fragment of its pathway.

reaction | equation | compartment | EC | gene rule | PMID
ALAALAD: D-alanine-D-alanine dipeptidase | D-Alanyl-D-alanine + H2O => 2 D-Alanine | cytosol | 3.4.13.22 | k141_18_35 or k141_78_55 | -
LALGP: L-alanyl-gamma-L-glutamate peptidase | L-alanine-L-glutamate + H2O => L-Alanine + L-Glutamate | cytosol | 3.4.13.18 | - | -
MDDEP3pp: Murein D,D-endopeptidase (murein5px4p) (periplasm) | H2O + Two disacharide linked murein units, pentapeptide crosslinked tetrapeptide (A2pm->D-ala) (middle of chain) => Two linked disacharide pentapeptide and tetrapeptide murein units (uncrosslinked, middle of chain) | periplasm | - | k141_18_35 | -
MDDEP4pp: Murein D,D-endopeptidase (murein4px4px4p) (periplasm) | H2O + Three disacharide linked murein units (tetrapeptide crosslinked tetrapeptide (A2pm->D-ala) & tetrapeptide corsslinked tetrapeptide (A2pm->D-ala)) (middle of chain) => Three disacharide linked murein units (tetrapeptide crosslinked tetrapeptide (A2pm->D-ala), one uncrosslinked tetrapaptide) (middle of chain) | periplasm | - | k141_18_35 | -
MLTGY4pp: Murein lytic transglycosylase (murein4px4p4p) (periplasm) | Three disacharide linked murein units (tetrapeptide crosslinked tetrapeptide (A2pm->D-ala), one uncrosslinked tetrapaptide) (middle of chain) => N-Acetyl-D-glucosamine(anhydrous)N-Acetylmuramyl-tetrapeptide + Two disacharide linked murein units, tetrapeptide corsslinked tetrapeptide (A2pm->D-ala) (middle of chain) | periplasm | - | k141_2_2 | -
AGM4PApp: N-Acetyl-D-glucosamine(anhydrous)N-Acetylmuramyl-tetrapeptide amidase (periplasm) | N-Acetyl-D-glucosamine(anhydrous)N-Acetylmuramyl-tetrapeptide + H2O => L-alanine-D-glutamate-meso-2,6-diaminoheptanedioate-D-alanine + N-Acetyl-D-glucosamine(anhydrous)N-Acetylmuramic acid | periplasm | - | k141_158_24 | -
4PEPTabcpp: Tetrapeptide (LalaDgluMdapDala) transport via ABC system (periplasm) | L-alanine-D-glutamate-meso-2,6-diaminoheptanedioate-D-alanine [periplasm] + ATP [cytosol] + H2O [cytosol] => L-alanine-D-glutamate-meso-2,6-diaminoheptanedioate-D-alanine [cytosol] + ADP [cytosol] + H+ [cytosol] + Phosphate [cytosol] | several | - | (k141_209_33 and k141_209_34 and k141_209_35 and k141_209_36) or (k141_209_31 and k141_209_33 and k141_209_34 and k141_209_35 and k141_209_36) | -
UM4PL: UDP-N-acetylmuramate:L-alanyl-gamma-D-glutamyl-meso-diaminopimelate-D-alanine ligase | L-alanine-D-glutamate-meso-2,6-diaminoheptanedioate-D-alanine + ATP + UDP-N-acetylmuramate => ADP + H+ + Phosphate + UDP-N-acetylmuramoyl-L-alanyl-D-gamma-glutamyl-meso-2,6-diaminopimelate-D-alanine | cytosol | - | k141_137_42 | -
UM4PCP: UDP-N-acetylmuramoyl-L-alanyl-D-gamma-glutamyl-meso-2,6-diaminopimelate-D-alanine L,D-carboxypeptidase | H2O + UDP-N-acetylmuramoyl-L-alanyl-D-gamma-glutamyl-meso-2,6-diaminopimelate-D-alanine => D-Alanine + UDP-N-acetylmuramoyl-L-alanyl-D-gamma-glutamyl-meso-2,6-diaminopimelate | cytosol | - | - | -
AGM4Pt2pp: GlcNAc-anhMurNAc tetrapeptide transport in via proton symport (periplasm) | N-Acetyl-D-glucosamine(anhydrous)N-Acetylmuramyl-tetrapeptide [periplasm] + H+ [periplasm] => N-Acetyl-D-glucosamine(anhydrous)N-Acetylmuramyl-tetrapeptide [cytosol] + H+ [cytosol] | several | - | - | -
AGM4PA: N-Acetyl-D-glucosamine(anhydrous)N-Acetylmuramyl-tetrapeptide amidase | N-Acetyl-D-glucosamine(anhydrous)N-Acetylmuramyl-tetrapeptide + H2O => L-alanine-D-glutamate-meso-2,6-diaminoheptanedioate-D-alanine + N-Acetyl-D-glucosamine(anhydrous)N-Acetylmuramic acid | cytosol | - | k141_158_24 | -
AGMH: N-Acetyl-D-glucosamine(anhydrous)N-Acetylmuramyl beta -1,4-N-acetylglucosaminidase | N-Acetyl-D-glucosamine(anhydrous)N-Acetylmuramic acid + H2O => N-Acetyl-D-glucosamine + 1,6-anhydrous-N-Acetylmuramate | cytosol | - | - | -
ACGAMK: N-acetylglucosamine kinase | N-Acetyl-D-glucosamine + ATP => N-Acetyl-D-glucosamine 6-phosphate + ADP + H+ | cytosol | 2.7.1.59 | k141_43_6 | -
ANHMK: 1,6-anhydrous-N-Acetylmuramate kinase | 1,6-anhydrous-N-Acetylmuramate + ATP + H2O => N-acetylmuramate 6-phosphate + ADP + H+ | cytosol | - | - | -
AGM4PH: N-Acetyl-D-glucosamine(anhydrous)N-Acetylmuramyl-tetrapeptide beta -1,4-N-acetylglucosaminidase | N-Acetyl-D-glucosamine(anhydrous)N-Acetylmuramyl-tetrapeptide + H2O => N-Acetyl-D-glucosamine + 1,6-anhydrous-N-Acetylmuramyl-tetrapeptide | cytosol | - | - | -
AM4PA: Anhydrous-N-Acetylmuramyl-tetrapeptide amidase | 1,6-anhydrous-N-Acetylmuramyl-tetrapeptide + H2O => L-alanine-D-glutamate-meso-2,6-diaminoheptanedioate-D-alanine + 1,6-anhydrous-N-Acetylmuramate | cytosol | - | k141_158_24 | -
MDDEP1pp: Murein D,D-endopeptidase (murein4px4p) (periplasm) | H2O + Two disacharide linked murein units, tetrapeptide corsslinked tetrapeptide (A2pm->D-ala) (middle of chain) => Two linked disacharide tetrapeptide murein units (uncrosslinked, middle of chain) | periplasm | - | k141_18_35 | -
MLTGY1pp: Murein lytic transglycosylase (murein4p4p) (periplasm) | Two linked disacharide tetrapeptide murein units (uncrosslinked, middle of chain) => 2 N-Acetyl-D-glucosamine(anhydrous)N-Acetylmuramyl-tetrapeptide | periplasm | - | k141_2_2 | -
MLDEP2pp: Murein L,D-endopeptidase (murein5px3p) (periplasm) | H2O + Two disacharide linked murein units, pentapeptide corsslinked tripeptide (A2pm->A2pm) (middle of chain) => Two linked disacharide pentapeptide and tripeptide murein units (uncrosslinked, middle of chain) | periplasm | - | k141_198_55 or k141_71_23 | -
MLTGY2pp: Murein lytic transglycosylase (murein4p3p) (periplasm) | Two linked disacharide tetrapeptide and tripeptide murein units (uncrosslinked, middle of chain) => N-Acetyl-D-glucosamine(anhydrous)N-Acetylmuramyl-tripeptide + N-Acetyl-D-glucosamine(anhydrous)N-Acetylmuramyl-tetrapeptide | periplasm | - | k141_2_2 | -
AGM3PApp: N-Acetyl-D-glucosamine(anhydrous)N-Acetylmuramyl-tripeptide amidase (periplasm) | N-Acetyl-D-glucosamine(anhydrous)N-Acetylmuramyl-tripeptide + H2O => L-alanine-D-glutamate-meso-2,6-diaminoheptanedioate + N-Acetyl-D-glucosamine(anhydrous)N-Acetylmuramic acid | periplasm | - | k141_158_24 | -
3PEPTabcpp: Tripeptide (LalaDgluMdap) transport via ABC system (periplasm) | L-alanine-D-glutamate-meso-2,6-diaminoheptanedioate [periplasm] + ATP [cytosol] + H2O [cytosol] => L-alanine-D-glutamate-meso-2,6-diaminoheptanedioate [cytosol] + ADP [cytosol] + H+ [cytosol] + Phosphate [cytosol] | several | - | k141_209_31 and k141_209_33 and k141_209_34 and k141_209_35 and k141_209_36 | -
UM3PL: UDP-N-acetylmuramate:L-alanyl-gamma-D-glutamyl-meso-diaminopimelate ligase | L-alanine-D-glutamate-meso-2,6-diaminoheptanedioate + ATP + UDP-N-acetylmuramate => ADP + H+ + Phosphate + UDP-N-acetylmuramoyl-L-alanyl-D-gamma-glutamyl-meso-2,6-diaminopimelate | cytosol | - | k141_137_42 | -
AGM3Pt2pp: GlcNAc-anhMurNAc tripeptide transport in via proton symport (periplasm) | N-Acetyl-D-glucosamine(anhydrous)N-Acetylmuramyl-tripeptide [periplasm] + H+ [periplasm] => N-Acetyl-D-glucosamine(anhydrous)N-Acetylmuramyl-tripeptide [cytosol] + H+ [cytosol] | several | - | - | -
AGM3PA: N-Acetyl-D-glucosamine(anhydrous)N-Acetylmuramyl-tripeptide amidase | N-Acetyl-D-glucosamine(anhydrous)N-Acetylmuramyl-tripeptide + H2O => L-alanine-D-glutamate-meso-2,6-diaminoheptanedioate + N-Acetyl-D-glucosamine(anhydrous)N-Acetylmuramic acid | cytosol | - | k141_158_24 | -
AGM3PH: N-Acetyl-D-glucosamine(anhydrous)N-Acetylmuramyl-tripeptide beta -1,4-N-acetylglucosaminidase | N-Acetyl-D-glucosamine(anhydrous)N-Acetylmuramyl-tripeptide + H2O => N-Acetyl-D-glucosamine + 1,6-anhydrous-N-Acetylmuramyl-tripeptide | cytosol | - | - | -
AM3PA: Anhydrous-N-Acetylmuramyl-tripeptide amidase | 1,6-anhydrous-N-Acetylmuramyl-tripeptide + H2O => L-alanine-D-glutamate-meso-2,6-diaminoheptanedioate + 1,6-anhydrous-N-Acetylmuramate | cytosol | - | k141_158_24 | -
MLTGY3pp: Murein lytic transglycosylase (murein3p3p) (periplasm) | Two linked disacharide tripeptide murein units (uncrosslinked, middle of chain) => 2 N-Acetyl-D-glucosamine(anhydrous)N-Acetylmuramyl-tripeptide | periplasm | - | k141_2_2 | -

Genes: k141_209_31, k141_209_33, k141_209_34, k141_209_35, k141_209_36, k141_43_6, k141_158_24, k141_18_35, k141_78_55, k141_198_55, k141_71_23, k141_2_2, k141_137_42